Cardiolipin Biosynthesis CL(a-13:0/a-13:0/i-18:0/a-13:0) (SMP0043860, PW044764)

Organism: Homo sapiens
Category: Disease

Steps:
1. NADH + Dihydroxyacetone phosphate + Hydrogen Ion => NAD + Glycerol 3-phosphate; catalysed by Glycerol-3-phosphate dehydrogenase [NAD(+)], cytoplasmic (GPD1)
2. Anteisotridecanoyl-CoA + Glycerol 3-phosphate => Coenzyme A + LPA(a-13:0/0:0); catalysed by Glycerol-3-phosphate acyltransferase 1, mitochondrial (GPAM)
3. Anteisotridecanoyl-CoA + LPA(a-13:0/0:0) => Coenzyme A + PA(a-13:0/a-13:0); catalysed by 1-acyl-sn-glycerol-3-phosphate acyltransferase epsilon (AGPAT5)
4. Cytidine triphosphate + PA(a-13:0/a-13:0) => CDP-DG(a-13:0/a-13:0) + Pyrophosphate; catalysed by Phosphatidate cytidylyltransferase 2 (CDS2); EC 2.7.7.41
5. CDP-DG(a-13:0/a-13:0) + Glycerol 3-phosphate => Cytidine monophosphate + PGP(a-13:0/a-13:0); catalysed by CDP-diacylglycerol--glycerol-3-phosphate 3-phosphatidyltransferase, mitochondrial (PGS1); EC 2.7.8.5
6. Water + PGP(a-13:0/a-13:0) => Phosphate + PG(a-13:0/a-13:0); catalysed by Phosphatidylglycerophosphatase and protein-tyrosine phosphatase 1 (PTPMT1)
7. CDP-DG(i-18:0/a-13:0) + PG(a-13:0/a-13:0) => Cytidine monophosphate + CL(a-13:0/a-13:0/i-18:0/a-13:0); catalysed by Cardiolipin synthase (CRLS1)

Linked pathways:
Glycolysis via Dihydroxyacetone phosphate

Proteins:
Phosphatidate cytidylyltransferase 2 (CDS2, O95674); Cardiolipin synthase (CRLS1, Q9UJA2); CDP-diacylglycerol--glycerol-3-phosphate 3-phosphatidyltransferase, mitochondrial (PGS1, Q32NB8); Glycerol-3-phosphate acyltransferase 1, mitochondrial (GPAM, Q9HCL2); Glycerol-3-phosphate dehydrogenase [NAD(+)], cytoplasmic (GPD1, P21695); Phosphatidylglycerophosphatase and protein-tyrosine phosphatase 1 (PTPMT1, Q8WUK0); 1-acyl-sn-glycerol-3-phosphate acyltransferase epsilon (AGPAT5, Q9NUQ2)

Metabolites:
Anteisotridecanoyl-CoA; CDP-DG(a-13:0/a-13:0); CDP-DG(i-18:0/a-13:0); CL(a-13:0/a-13:0/i-18:0/a-13:0); Coenzyme A; Cytidine monophosphate; Cytidine triphosphate; Dihydroxyacetone phosphate; Glycerol 3-phosphate; Hydrogen Ion; LPA(a-13:0/0:0); NAD; NADH; PA(a-13:0/a-13:0); PG(a-13:0/a-13:0); PGP(a-13:0/a-13:0); Phosphate; Pyrophosphate; Water

Summary:
Cardiolipin (CL) is an important component of the inner mitochondrial membrane where it constitutes about 20% of the total lipid composition. It is essential for the optimal function of numerous enzymes that are involved in mitochondrial energy metabolism. (Wikipedia) Cardiolipin biosynthesis occurs mainly in the mitochondria, but there also exists an alternative synthesis route for CDP-diacylglycerol that takes place in the endoplasmic reticulum. This second route may supplement this pathway. All membrane-localized enzymes are coloured dark green in the image. First, dihydroxyacetone phosphate (or glycerone phosphate) from glycolysis is used by the cytosolic enzyme glycerol-3-phosphate dehydrogenase [NAD(+)] to synthesize sn-glycerol 3-phosphate. Second, the mitochondrial outer membrane enzyme glycerol-3-phosphate acyltransferase esterifies an acyl-group to the sn-1 position of sn-glycerol 3-phosphate to form 1-acyl-sn-glycerol 3-phosphate (lysophosphatidic acid or LPA). Third, the enzyme 1-acyl-sn-glycerol-3-phosphate acyltransferase converts LPA into phosphatidic acid (PA or 1,2-diacyl-sn-glycerol 3-phosphate) by esterifying an acyl-group to the sn-2 position of the glycerol backbone. PA is then transferred to the inner mitochondrial membrane to continue cardiolipin synthesis. Fourth, magnesium-dependent phosphatidate cytidylyltransferase catalyzes the conversion of PA into CDP-diacylglycerol. Fifth, CDP-diacylglycerol--glycerol-3-phosphate 3-phosphatidyltransferase synthesizes phosphatidylglycerophosphate (PGP). Sixth, phosphatidylglycerophosphatase and protein-tyrosine phosphatase dephosphorylates PGP to form phosphatidylglycerol (PG). Last, cardiolipin synthase catalyzes the synthesis of cardiolipin by transferring a phosphatidyl group from a second CDP-diacylglycerol to PG. It requires a divalent metal cation cofactor. Newly synthesized cardiolipins undergo remodeling, a process carried out by the enzyme tafazzin. A mutated tafazzin gene disrupts this post-synthetic remodeling and causes Barth syndrome (BTHS), an X-linked human disease (PMID: 16973164). BTHS patients seem to lack acyl specificity and consequently, many potential cardiolipin species can exist (PMID: 16226238).

References:
PMID 16678169, PMID 21173190, PMID 22409430, PMID 18238778, PMID 16460752, PMID 24549054, PMID 7772607, PMID 14702039, PMID 17974005